Purine catabolism in Escherichia coli P0298942 14
Subsystem of AGORA2 Escherichia coli P0298942 14, a genome-scale metabolic model of Escherichia coli P0298942 14, version 2.01. It holds 15 reactions and 16 genes.

1. 5aizc decarboxylase (5AIZCDC), EC 4.1.1.21
   5-amino-1-(5-phospho-D-ribosyl)imidazole-4-carboxylate + H+ => 5-amino-1-(5-phospho-D-ribosyl)imidazole + CO2  (cytosol)
   Genes: (ECP029894214_RS19540 and ECP029894214_RS19535) or ECP029894214_RS19540 or ECP029894214_RS19535

2. Adenosine Deaminase (ADA), EC 3.5.4.4
   Adenosine + H2O + H+ => Inosine + Ammonium  (cytosol)
   Genes: ECP029894214_RS14055

3. Purine-Nucleoside Phosphorylase (Inosine) (PUNP5), EC 2.4.2.1, 2.4.2.15
   Inosine + phosphate <=> Hypoxanthine + alpha-D-Ribose 1-phosphate  (cytosol)
   Genes: ECP029894214_RS00175

4. Purine-Nucleoside Phosphorylase (Deoxyinosine) (PUNP6), EC 2.4.2.1, 2.4.2.4
   Deoxyinosine + phosphate <=> 2-Deoxy-D-ribose 1-phosphate + Hypoxanthine  (cytosol)
   Genes: ECP029894214_RS00175

5. Purine-Nucleoside Phosphorylase (Deoxyadenosine) (PUNP2), EC 2.4.2.1
   2-deoxyadenosine + phosphate <=> 2-Deoxy-D-ribose 1-phosphate + Adenine  (cytosol)
   Genes: ECP029894214_RS00175

6. Purine-Nucleoside Phosphorylase (Deoxyguanosine) (PUNP4), EC 2.4.2.1, 2.4.2.4
   Deoxyguanosine + phosphate <=> 2-Deoxy-D-ribose 1-phosphate + Guanine  (cytosol)
   Genes: ECP029894214_RS00175

7. Guanine Deaminase (GUAD), EC 3.5.4.3
   Guanine + H2O + H+ => Ammonium + Xanthine  (cytosol)
   Genes: ECP029894214_RS07975

8. Xanthine phosphoribosyltransferase, reversible (XPPTr), EC 2.4.2.22, 2.4.2.8
   Diphosphate + Xanthosine 5-phosphate <=> 5-Phospho-alpha-D-ribose 1-diphosphate + Xanthine  (cytosol)
   Genes: ECP029894214_RS21520 or ECP029894214_RS20840

9. Xanthine:NAD+ Oxidoreductase (r0502), EC 1.17.1.4
   H2O + NAD+ + Xanthine => H+ + NADH + Urate  (cytosol)
   Genes: ECP029894214_RS20735 or (ECP029894214_RS08070 and ECP029894214_RS08075 and ECP029894214_RS08080)

10. Purine-Nucleoside Phosphorylase (Guanosine) (PUNP3), EC 2.4.2.1, 2.4.2.15
   Guanosine + phosphate <=> Guanine + alpha-D-Ribose 1-phosphate  (cytosol)
   Genes: ECP029894214_RS00175

11. adenosine hydrolase (ADNUC), EC 3.2.2.8
   Adenosine + H2O => Adenine + D-ribose  (cytosol)
   Genes: ECP029894214_RS21985 or ECP029894214_RS11275

12. allantoinase (ALLTN), EC 3.5.2.5
   Allantoin + H2O => allantoate + H+  (cytosol)
   Genes: ECP029894214_RS19590

13. 5-Nucleotidase (IMP) (NTD11), EC 3.1.3.5, 3.1.3.99
   H2O + IMP => Inosine + phosphate  (cytosol)
   Genes: ECP029894214_RS19740

14. ureidoglycolate dehydrogenase (URDGLYCD), EC 1.1.1.154
   NAD+ + (-)-Ureidoglycolate => H+ + NADH + Oxalureate  (cytosol)
   Genes: ECP029894214_RS19565

15. (S)-urdglyc[c]:nad[c]P+ oxidoreductase (URDGLYCR), EC 1.1.1.154
   NADP+ + (-)-Ureidoglycolate <=> H+ + NADPH + Oxalureate  (cytosol)
   Genes: ECP029894214_RS19565

Genes: ECP029894214_RS19540, ECP029894214_RS19535, ECP029894214_RS14055, ECP029894214_RS21985, ECP029894214_RS11275, ECP029894214_RS19590, ECP029894214_RS07975, ECP029894214_RS19740, ECP029894214_RS00175, ECP029894214_RS19565, ECP029894214_RS21520, ECP029894214_RS20840, ECP029894214_RS20735, ECP029894214_RS08070, ECP029894214_RS08075, ECP029894214_RS08080